SRR9275390.asm1 (Gibbons-Lab/2021_microbiome_course_data): Nucleotide Metabolism
Organism: an organism or community that the file does not name
15 reactions and 15 genes.
The model file names no subsystems; reactions are grouped by the subsystem or pathway that their identifiers have in BiGG, VMH, KEGG or MetaCyc, so a group may be only a fragment of its pathway.

1. Adenylate kinase (Inorganic triphosphate), EC 2.7.4.3
   AMP + Inorganic triphosphate <=> ADP + Diphosphate  (cytosol)
   Genes: k141_28_48
   MetaNetX MNXR95451

2. Adenylate kinase (Inorganic triphosphate)
   AMP + Inorganic triphosphate <=> ADP + Diphosphate  (cytosol)
   Genes: k141_28_48

3. ADPribose diphosphatase
   ADPribose + H2O => AMP + Alpha-D-Ribose 5-phosphate + 2 H+  (cytosol)
   Genes: k141_39_233

4. NCAIR synthetase and NCAIR mutase
   5-amino-1-(5-phospho-D-ribosyl)imidazole + ATP + Bicarbonate => 5-amino-1-(5-phospho-D-ribosyl)imidazole-4-carboxylate + ADP + H+ + Phosphate  (cytosol)
   Genes: k141_39_89 and k141_39_90

5. Aspartate carbamoyltransferase
   L-Aspartate + Carbamoyl phosphate => N-Carbamoyl-L-aspartate + H+ + Phosphate  (cytosol)
   Genes: k141_10_22

6. ATP pyridoxal 5'-phosphotransferase
   ATP + Pyridoxamine => ADP + Pyridoxamine 5'-phosphate + H+  (cytosol)
   Genes: k141_18_68

7. DTTP cytidine 5'-phosphotransferase
   Cytidine + DTTP <=> CMP + DTDP + H+  (cytosol)

8. NAD kinase dTTP
   DTTP + NAD+ <=> DTDP + NADP+ + H+  (cytosol)
   Genes: k141_39_173

9. CTP synthase  NH3, EC 6.3.4.2
   ATP + Ammonium + UTP => ADP + CTP + 2 H+ + Phosphate  (cytosol)
   Genes: k141_35_98
   Rhea 16597, 16598; KEGG R00571; MetaNetX MNXR96944

10. Dihydoorotic acid dehydrogenase NAD
   (S)-Dihydroorotate + NAD+ => H+ + NADH + Orotate  (cytosol)
   Genes: k141_10_26 and k141_10_27

11. Deoxyribokinase
   ATP + Deoxyribose => 2-Deoxy-D-ribose 5-phosphate + ADP + H+  (cytosol)
   Genes: k141_25_87

12. Glutamyl-tRNA synthetase
   ATP + L-Glutamate + TRNA (Glu) => AMP + L-Glutamyl-tRNA(Glu) + Diphosphate  (cytosol)
   Genes: k141_60_2

13. 5-Methylcytosine aminohydrolase, EC 3.5.4.1
   5-Methylcytosine + H2O + H+ => Ammonium + Thymine  (cytosol)
   Genes: k141_25_25 or k141_9_7
   Rhea 30759, 30760; KEGG R01411; MetaNetX MNXR101425

14. Purine-nucleoside phosphorylase (Inosine)
   Inosine + Phosphate <=> Hypoxanthine + Alpha-D-Ribose 1-phosphate  (cytosol)

15. ITP cytidine 5'-phosphotransferase
   Cytidine + ITP => CMP + IDP + H+  (cytosol)
   Genes: k141_39_19